Urea cycle in Acinetobacter calcoaceticus NIPH 13
Subsystem of AGORA2 Acinetobacter calcoaceticus NIPH 13, a genome-scale metabolic model of Acinetobacter calcoaceticus NIPH 13, version 2.01. It holds 10 reactions and 15 genes.

reaction | equation | compartment | EC | gene rule | PMID
N-acetylglutamate synthase | Acetyl-CoA + L-glutamate -> N-acetyl-L-glutamate(2-) + Coenzyme A + proton | cytosol | 2.3.1.1 | 1217654.3.1468_19_1.peg or 1217654.3.1468_19_1.peg or 1217654.3.2328_1.peg or 1217654.3.857_1.peg | -
Acetylornithine deacetylase, reversible | N(2)-acetyl-L-ornithine + Water <-> Acetate + Ornithine | cytosol | 3.5.1.14, 3.5.1.16 | 1217654.3.1883_10.peg or 1217654.3.2908_8.peg or 1217654.3.440_10.peg or 1217654.3.598_14.peg | -
Glycine Amidinotransferase, Cytosolic | L-arginine + Glycine <-> guanidinoacetic acid + Ornithine | cytosol | 2.1.4.1 | F997_RS15235 or WP_004643200.1 | -
ornithine carbamoyltransferase | Carbamoyl phosphate + Ornithine <-> L-citrulline + proton + hydrogenphosphate | cytosol | 2.1.3.3 | 1217654.3.2952_21.peg | -
L Citrulline N5 carbamoyldihydrolase | L-citrulline + Water + 2 proton -> Carbon dioxide + Ammonium + Ornithine | cytosol | - | F997_RS15125 | -
Ornithine Decarboxylase | proton + Ornithine -> Carbon dioxide + Putrescine | cytosol | 4.1.1.17 | WP_004643799.1 or F997_RS18125 | -
Spermidine Synthase | S-Adenosylmethioninamine + Putrescine -> 5-Methylthioadenosine + proton + Spermidine | cytosol | 2.5.1.16 | - | -
N-acetyl-g-glutamyl-phosphate reductase | 2-acetamido-5-oxopentanoate + Nicotinamide adenine dinucleotide phosphate + hydrogenphosphate <-> N-acetyl-L-gamma-glutamyl phosphate(3-) + proton + Nicotinamide adenine dinucleotide phosphate - reduced | cytosol | 1.2.1.38 | 1217654.3.1652_5.peg | -
L-Glutamate 5-Semialdehyde Dehydratase (Spontaneous) | L-Glutamate 5-semialdehyde -> 1-Pyrroline-5-carboxylate + Water + proton | cytosol | - | - | -
L-Glutamine:Pyruvate Aminotransferase | L-glutamine + Pyruvate -> 2-oxoglutaramate + L-alanine | cytosol | 2.6.1.15 | WP_004639891.1 | -